AGORA2 Klebsiella pneumoniae pneumoniae MGH78578: genome-scale metabolic model of Klebsiella pneumoniae pneumoniae MGH78578 (version 2.01)
AGORA2 reconstructs the metabolism of human-associated microbes: drafts from KBase/ModelSEED refined with the DEMETER pipeline (Heinken et al. 2023, PMID 36658342).

The model has 2113 reactions, 1667 metabolites and 1108 genes. Metabolites by compartment: cytoplasm 1213, extracellular 227, periplasm 227.
Reactions are grouped by the subsystem they have in other AGORA2 strains.

Subsystems (reactions, genes):
- Transport, periplasmatic: 480, 0
- Exchange/demand reaction: 249, 108
- Glycerophospholipid metabolism: 235, 33
- Fatty acid synthesis: 133, 13
- Nucleotide interconversion: 79, 49
- Vitamin B12 metabolism: 37, 38
- Glycolysis/gluconeogenesis: 35, 51
- Cell wall biosynthesis: 35, 26
- Arginine and proline metabolism: 33, 51
- Valine, leucine, and isoleucine metabolism: 30, 36
- Lipopolysaccharide biosynthesis: 30, 25
- Folate metabolism: 29, 27
- Methionine and cysteine metabolism: 27, 27
- Pentose phosphate pathway: 27, 40
- Pyruvate metabolism: 26, 38
- Glycine, serine, alanine, and threonine metabolism: 26, 28
- Respiration: 26, 11
- Phenylalanine metabolism: 24, 31
- Citric acid cycle: 22, 32
- Starch and sucrose metabolism: 21, 19
- Pentose and glucuronate interconversions: 20, 23
- Ubiquinone and other terpenoid-quinone biosynthesis: 19, 19
- Biotin metabolism: 19, 9
- Peptide metabolism: 18, 7
- NAD metabolism: 18, 19
- Histidine metabolism: 17, 15
- Fructose and mannose metabolism: 17, 17
- Tyrosine metabolism: 16, 17
- Lysine metabolism: 16, 14
- Drug metabolism: 15, 4
- Vitamin B2 metabolism: 15, 17
- Glyoxylate and dicarboxylate metabolism: 15, 21
- Pyrimidine catabolism: 14, 11
- Vitamin B6 metabolism: 13, 17
- Purine synthesis: 13, 11
- Thiamine metabolism: 13, 15
- Pyrimidine synthesis: 13, 19
- Purine catabolism: 12, 12
- CoA synthesis: 12, 11
- Butanoate metabolism: 11, 13
- Aminosugar metabolism: 11, 11
- Alanine and aspartate metabolism: 11, 19
- Benzoate degradation: 10, 10
- Inositol phosphate metabolism: 10, 11
- Glutamate metabolism: 10, 10
- Tryptophan metabolism: 10, 16
- Terpenoid backbone biosynthesis: 10, 7
- Galactose metabolism: 10, 15
- Fatty acid oxidation: 9, 11
- Sulfur metabolism: 9, 14
- Heme synthesis: 9, 8
- Transport: 8, 0
- Glutathione metabolism: 8, 13
- Ascorbate and aldarate metabolism: 7, 7
- Urea cycle: 7, 10
- Propanoate metabolism: 6, 11
- Plant polysaccharide degradation: 6, 4
- Unassigned: 6, 14
- Methane metabolism: 4, 4
- Nucleotide salvage pathway: 4, 4
- Others: 4, 9
- Nitrogen metabolism: 4, 2
- Beta-alanine metabolism: 3, 6
- Tetrahydrobiopterin metabolism: 3, 2
- ROS detoxification: 3, 6
- Biosynthesis of siderophore group nonribosomal peptides: 2, 3
- Cholesterol metabolism: 2, 2
- Nucleotide sugar metabolism: 2, 6
- tRNA Charging: 2, 2
- Miscellaneous: 2, 3
- Selenoamino acid metabolism: 2, 2
- Aminobenzoate degradation: 1, 1
- Phosphonate and phosphinate metabolism: 1, 1
- Exchange and demand reactions: 1, 0
- Heparan sulfate degradation: 1, 3
- Squalene and cholesterol synthesis: 1, 1
- Aminophosphonate metabolism: 1, 1
- Oxidative phosphorylation: 1, 2
- Lipoate metabolism: 1, 2
- Reactions with no subsystem: 1, 0

Biomass reaction biomass525: 0.0078094 acyl carrier protein + 0.092476 Peptidoglycan polymer (n subunits) + 0.50006 L-alanine + 0.0078094 S-Adenosyl-L-methionine + 0.28827 L-arginine + 0.23468 L-asparagine + 0.23468 L-aspartate + 40.1701 ATP + 0.0078094 calcium(2+) + 0.0078094 Chloride + 0.0078094 Coenzyme A + 0.0078094 Co2+ + 0.025039 core oligosaccharide lipid A + 0.12988 CTP + 0.0078094 Cu2+ + 0.08898 L-cysteine + 0.011747 dATP + 0.011747 dCTP + 0.011747 dGTP + DNA replication + 0.02504 dTDP-L-rhamnose + 0.011747 dTTP + 0.0078094 Flavin adenine dinucleotide oxidized + 0.0078094 Fe2+ + 0.0078094 Fe3+ + 0.25601 L-glutamine + 0.25601 L-glutamate + 0.5958 Glycine + 0.2091 GTP + 34.7965 Water + 0.092623 L-histidine + 0.28255 L-isoleucine + 0.0078094 potassium + 0.02504 KDO(2)-lipid IV(A) with laurate + 0.43866 L-leucine + 0.33355 L-lysine + 0.14934 L-methionine + 0.0078094 magnesium + 0.0078094 Mn2+ + 0.0078094 Nicotinamide adenine dinucleotide + 0.0078094 Nicotinamide adenine dinucleotide phosphate + 0.18056 L-phenylalanine + 0.21543 L-proline + Protein biosynthesis + 0.0078094 Pyridoxal 5-phosphate + 0.0078094 Riboflavin + RNA transcription + 0.2097 L-serine + 0.0078094 sulfate + 0.24665 L-threonine + 0.055157 L-tryptophan + 0.13425 L-tyrosine + 0.092476 Undecaprenyl diphosphate + 0.14027 UTP + 0.4116 L-valine + 0.0078094 Zinc => 0.092476 Peptidoglycan polymer (n-1 subunits) + 40 ADP + 0.0078094 apoprotein + Produced biomass + 40 proton + 39.9922 hydrogenphosphate + 0.6024 Diphosphate